inosine-5'-phosphate biosynthesis I in an organism or community that the file does not name
Subsystem of filtered-Reactions.tbl (DriesClose/Validation-PaRMMoSaHN), a genome-scale metabolic model of an organism or community that the file does not name. It holds 3 reactions and 1 gene.

1. N6-(1,2-dicarboxyethyl)AMP AMP-lyase (fumarate-forming) (rxn00800_c0), EC 4.3.2.2
   Adenylosuccinate <=> AMP + Fumarate  (cytosol)

2. 1-(5'-Phosphoribosyl)-5-amino-4-(N-succinocarboxamide)-imidazole AMP-lyase (rxn03136_c0), EC 4.3.2.2
   SAICAR <=> H+ + Fumarate + AICAR  (cytosol)

3. 1-(5-Phosphoribosyl)-5-amino-4-carboxyimidazole:L-aspartate ligase (ADP-forming) (rxn03147_c0), EC 6.3.2.6
   ATP + L-Aspartate + 5'-Phosphoribosyl-4-carboxy-5-aminoimidazole => H+ + ADP + Phosphate + SAICAR  (cytosol)
   Genes: OCPOBL_25750